SRR9222178.asm1 (Gibbons-Lab/2021_microbiome_course_data): Lysine biosynthesis
Organism: an organism or community that the file does not name
6 reactions and 6 genes.
The model file names no subsystems; reactions are grouped by the subsystem or pathway that their identifiers have in BiGG, VMH, KEGG or MetaCyc, so a group may be only a fragment of its pathway.

1. E N-acetyl-L,L-diaminopimelate aminotransferase, EC 2.6.1.-
   L-Glutamate + N-Acetyl-L-2-amino-6-oxopimelate <-> 2-Oxoglutarate + N6-Acetyl-LL-2,6-diaminoheptanedioate  (cytosol)
   Genes: k141_8_15

2. AACT
   Acetyl-CoA + 2-Oxoglutarate + H2O + 2 H+ <-> CoA + 2 Hydroxybutane 1 2 4 tricarboxylate C7H7O7  (cytosol)
   Genes: k141_213_1

3. HCITI
   2 Hydroxybutane 1 2 4 tricarboxylate C7H7O7 <-> Homoisocitrate C7H7O7  (cytosol)

4. HICITD
   Homoisocitrate C7H7O7 + NAD+ <-> 2 Oxoadipate + CO2 + 3 H+ + NADH  (cytosol)
   Genes: k141_213_1

5. N-acetyl-L,L-diaminopimelate deacetylase, EC 3.5.1.47
   H2O + N6-Acetyl-LL-2,6-diaminoheptanedioate <-> LL-2,6-Diaminoheptanedioate + Acetate  (cytosol)
   Genes: k141_163_3 or k141_190_7 or k141_61_6

6. Dihydrodipicolinate reductase (NADH) reversible, EC 1.3.1.26
   2,3-Dihydrodipicolinate + H+ + NADH -> NAD+ + 2,3,4,5-Tetrahydrodipicolinate  (cytosol)
   Genes: k141_143_17

Genes: k141_213_1, k141_8_15, k141_163_3, k141_190_7, k141_61_6, k141_143_17